Phenylalanine metabolism in Escherichia coli 96 0939
Subsystem of AGORA2 Escherichia coli 96 0939, a genome-scale metabolic model of Escherichia coli 96 0939, version 2.01. It holds 33 reactions and 36 genes.

1. 3-hydroxycinnamate hydroxylase (3HCINNMH), EC 1.14.13.-
   3-hydroxycinnamic acid + H+ + NADH + O2 => 2,3-dihydroxicinnamic acid + H2O + NAD+  (cytosol)
   Genes: BE40_RS22350

2. 2,3-dihydroxycinnamate 1,2-dioxygenase (DHCINDO), EC 1.13.11.16
   2,3-dihydroxicinnamic acid + O2 => H+ + 2-hydroxy-6-ketononatrienedioate  (cytosol)
   Genes: BE40_RS22345

3. 2-hydroxy-6-ketononotrienedioate hydrolase (HKNTDH), EC 3.7.1.14
   H2O + 2-hydroxy-6-ketononatrienedioate => Fumarate + H+ + 2-Oxopent-4-enoate  (cytosol)
   Genes: BE40_RS22340

4. 2-oxopent-4-enoate hydratase (OP4ENH), EC 4.2.1.80
   H2O + 2-Oxopent-4-enoate => 4-Hydroxy-2-oxopentanoate  (cytosol)
   Genes: WP_000160723.1 or BE40_RS22335

5. 4-hydroxy-2-oxopentanoate aldolase (HOPNTAL), EC 4.1.3.39
   4-Hydroxy-2-oxopentanoate => Acetaldehyde + Pyruvate  (cytosol)
   Genes: (BE40_RS22325 or WP_001013510.1) or (WP_001013510.1 or BE40_RS22325)

6. 3-(3-hydroxy-phenyl)propionate hydroxylase (3HPPPNH), EC 1.14.13.-
   3-(3-hydroxy-phenyl)propionate + H+ + NADH + O2 => 3-(2,3-Dihydroxyphenyl)propanoate + H2O + NAD+  (cytosol)
   Genes: BE40_RS22350

7. 2,3-dihydroxypheylpropionate 1,2-dioxygenase (HPPPNDO), EC 1.13.11.16
   3-(2,3-Dihydroxyphenyl)propanoate + O2 => H+ + 2-Hydroxy-6-oxonona-2,4-diene-1,9-dioate  (cytosol)
   Genes: BE40_RS22345

8. 2-hydroxy-6-ketonona-2,4-dienedioic acid hydrolase (HKNDDH), EC 3.7.1.-
   H2O + 2-Hydroxy-6-oxonona-2,4-diene-1,9-dioate => H+ + 2-Oxopent-4-enoate + Succinate  (cytosol)
   Genes: BE40_RS22340

9. 3-deoxy-D-arabino-heptulosonate 7-phosphate synthetase (DDPA), EC 4.1.2.15
   D-Erythrose 4-phosphate + H2O + Phosphoenolpyruvate => 2-Dehydro-3-deoxy-D-arabino-heptonate 7-phosphate + phosphate  (cytosol)
   Genes: unknown gene and (BE40_RS08810 or BE40_RS14325 or BE40_RS20420) and unknown gene

10. 3-dehydroquinate synthase (DHQS), EC 4.2.3.4
   2-Dehydro-3-deoxy-D-arabino-heptonate 7-phosphate => 3-Dehydroquinate + phosphate  (cytosol)
   Genes: WP_000439863.1 or BE40_RS05230

11. 3-dehydroquinate dehydratase, irreversible (DHQTi), EC 4.2.1.10
   3-Dehydroquinate => 3-Dehydroshikimate + H2O  (cytosol)
   Genes: BE40_RS14390

12. shikimate dehydrogenase (SHK3Dr), EC 1.1.1.25
   3-Dehydroshikimate + H+ + NADPH <=> NADP+ + Shikimate  (cytosol)
   Genes: BE40_RS05645 or BE40_RS14395 or WP_000451254.1 or WP_000383479.1

13. shikimate:NAD+ 3-oxidoreductase (SHK3OR)
   NAD+ + Shikimate <=> 3-Dehydroshikimate + H+ + NADH  (cytosol)
   Genes: WP_000383479.1

14. shikimate kinase (SHKK), EC 2.7.1.71
   ATP + Shikimate => ADP + H+ + Shikimate 5-phosphate  (cytosol)
   Genes: 1005412.3.4275_1.peg

15. 3-phosphoshikimate 1-carboxyvinyltransferase (PSCVT), EC 2.5.1.19
   Phosphoenolpyruvate + Shikimate 5-phosphate <=> 5-O-(1-Carboxyvinyl)-3-phosphoshikimate + phosphate  (cytosol)
   Genes: 1005412.3.2921_6.peg

16. chorismate synthase (CHORS), EC 4.2.3.5
   5-O-(1-Carboxyvinyl)-3-phosphoshikimate => chorismate + phosphate  (cytosol)
   Genes: 1005412.3.3156.peg

17. chorismate mutase (CHORM), EC 5.4.99.5
   chorismate => Prephenate  (cytosol)
   Genes: 1005412.3.3471_10_13.peg or 1005412.3.3472_10_23.peg

18. L-arogenate aminotransferase (LAGAT)
   L-Arogenate + 2-Oxoglutarate <=> L-glutamate + Prephenate  (cytosol)
   Genes: BE40_RS06595 or WP_001303670.1

19. Phenylalanine Transaminase (PHETA1), EC 2.6.1.1, 2.6.1.42, 2.6.1.5, 2.6.1.57, 2.6.1.58, 2.6.1.9
   2-Oxoglutarate + L-phenylalanine <=> L-glutamate + keto-phenylpyruvate  (cytosol)
   Genes: 1005412.3.2695_20.peg or 1005412.3.2901_16_21.peg or 1005412.3.2901_16_21.peg or 1005412.3.5086_16.peg

20. L-arogenate:2-oxoglutarate aminotransferase (LARGNAT), EC 2.6.1.57
   L-Arogenate + Oxaloacetate <=> L-aspartate + Prephenate  (cytosol)
   Genes: 1005412.3.2695_20.peg or 1005412.3.2901_16_21.peg or 1005412.3.2901_16_21.peg or 1005412.3.5086_16.peg

21. prephenate dehydratase (PPNDH), EC 4.2.1.51
   H+ + Prephenate => CO2 + H2O + keto-phenylpyruvate  (cytosol)
   Genes: 1005412.3.3471_10_13.peg

22. L-quinate:NADP+ 3-oxidoreductase (QUI3OR)
   NADP+ + Quinate <=> 3-Dehydroquinate + H+ + NADPH  (cytosol)
   Genes: WP_000383479.1

23. Quinate:NAD+ 5-oxidoreductase (QUI5OR)
   NAD+ + Quinate <=> 3-Dehydroquinate + H+ + NADH  (cytosol)
   Genes: WP_000383479.1

24. Melilotate 3-monooxygenase (MELTOX), EC 1.14.13.4
   H+ + Melilotate + NADH + O2 => 3-(2,3-Dihydroxyphenyl)propanoate + H2O + NAD+  (cytosol)
   Genes: BE40_RS22350

25. Phenylacetate Coenzyme A Ligase (PACCOAL), EC 6.2.1.30
   ATP + CoA + phenylacetate => AMP + phenylacetyl-CoA(4-) + Diphosphate  (cytosol)

26. predicted multicomponent oxygenase/reductase subunit for phenylacetic acid degradation (PHACOAO), EC 1.14.13.149
   H2O + O2 + phenylacetyl-CoA(4-) => cis-dihydrodiol derivative of phenylacetyl-CoA  (cytosol)

27. Beta-ketoadipyl-CoA thiolase (KACOAT2), EC 2.3.1.16
   CoA + cis-dihydrodiol derivative of phenylacetyl-CoA + H2O => Acetyl-CoA + 3-hydroxyadipyl-CoA  (cytosol)

28. L-Phenylalanine Carboxy-Lyase (PHYCBOXL), EC 4.1.1.28, 4.1.1.53
   H+ + L-phenylalanine => CO2 + 2-phenylethanamine  (cytosol)
   Genes: WP_001005582.1 or BE40_RS02080

29. Phenylpropanoate Dioxygenase (PPPNDO), EC 1.14.12.19
   H+ + NADH + O2 + Phenylpropanoate => cis-3-(3-carboxyethyl)-3,5-cyclohexadiene-1,2-diol + NAD+  (cytosol)
   Genes: BE40_RS09090 or BE40_RS09085 or (BE40_RS0127420 and BE40_RS09075)

30. 2,3-dihydroxyphenylpropionate dehydrogenase (DHPPD), EC 1.3.1.87
   cis-3-(3-carboxyethyl)-3,5-cyclohexadiene-1,2-diol + NAD+ => 3-(2,3-Dihydroxyphenyl)propanoate + H+ + NADH  (cytosol)
   Genes: BE40_RS09080

31. L-Phenylalanine ammonia-lyase (PhAL)
   L-phenylalanine <=> trans-Cinnamate + Ammonium  (cytosol)
   Genes: BE40_RS29315 or WP_001301840.1

32. Cinnamate dioxygenase (CINNDO), EC 1.14.12.19, 1.14.12.-
   trans-Cinnamate + H+ + NADH + O2 => cis-3-(3-carboxyethenyl)-3,5-cyclohexadiene-1,2-diol + NAD+  (cytosol)
   Genes: BE40_RS09090 or BE40_RS09085

33. 2,3-dihydroxycinnamate dehydrogenase (DHCIND), EC 1.3.1.87
   cis-3-(3-carboxyethenyl)-3,5-cyclohexadiene-1,2-diol + NAD+ => 2,3-dihydroxicinnamic acid + H+ + NADH  (cytosol)
   Genes: BE40_RS09080

Genes: BE40_RS22350, 1005412.3.3471_10_13.peg, 1005412.3.3472_10_23.peg, 1005412.3.3156.peg, BE40_RS09090, BE40_RS09085, BE40_RS08810, BE40_RS14325, BE40_RS20420, BE40_RS09080, BE40_RS22345, WP_000439863.1, BE40_RS05230, BE40_RS14390, BE40_RS22340, BE40_RS22325, WP_001013510.1, BE40_RS06595, WP_001303670.1, 1005412.3.2695_20.peg, 1005412.3.2901_16_21.peg, 1005412.3.5086_16.peg, WP_000160723.1, BE40_RS22335, WP_001005582.1, BE40_RS02080, BE40_RS0127420, BE40_RS09075, 1005412.3.2921_6.peg, BE40_RS29315, WP_001301840.1, WP_000383479.1, BE40_RS05645, BE40_RS14395, WP_000451254.1, 1005412.3.4275_1.peg